EXC-STARCH-N27 in an organism or community that the file does not name
Subsystem of ecoli_k12-draft (kshitijtandon/fisabio-gapseq-workshop), a genome-scale metabolic model of an organism or community that the file does not name. It holds 14 reactions and 69 genes.

- H2O + ATP -> Phosphate + H+ + ADP in the cytosol. ATP phosphohydrolase (protein-secreting) (EC 7.1.2.2, 3.6.3.14), encoded by (NP_414796.2 or NP_415376.4 or NP_415644.1 or NP_416917.1) and (NP_414864.1 or NP_415047.1 or NP_415120.1 or NP_415185.1 or NP_415315.4 or NP_415330.1 or NP_415341.1 or NP_415350.2 or NP_415385.1 or NP_415469.1 or NP_415763.1 or NP_415806.1 or NP_415807.1 or NP_415958.1 or NP_416000.1 or NP_416001.1 or NP_416030.1 or NP_416197.1 or NP_416413.1 or NP_416427.1 or NP_416451.1 or NP_416654.1 or NP_416685.1 or NP_416809.1 or NP_416986.4 or NP_417042.1 or NP_417211.1 or NP_417593.4 or NP_417737.1 or NP_417811.1 or NP_417907.2 or NP_417911.4 or NP_417912.1 or NP_417997.1 or NP_417998.1 or NP_418024.1 or NP_418205.1 or NP_418304.1 or NP_418432.1 or NP_418459.1 or NP_418511.1 or NP_418530.1 or NP_418707.1 or NP_418808.1 or YP_025300.1 or YP_026225.1 or YP_026286.1) and (NP_414982.1 or NP_414983.1 or NP_415434.1 or NP_418190.1 or NP_418194.1) and NP_415284.1 and (NP_415286.1 or NP_418181.1) and NP_415406.1 and NP_415407.1 and NP_418187.1 and NP_418188.1 and NP_418189.1 and NP_418191.1.
- H2O [cytosol] + ATP [cytosol] + Amylotriose [extracellular space] -> Phosphate [cytosol] + H+ [cytosol] + ADP [cytosol] + Amylotriose [cytosol]. ATP phosphohydrolase (disaccharide-importing) (EC 3.6.3.18, 7.5.2.2), encoded by NP_414796.2 or NP_415286.1 or NP_415376.4 or NP_415644.1 or NP_415958.1 or NP_416917.1 or NP_417907.2 or NP_418459.1.
- Starch <-> Dextrin in the cytosol. alpha-amylase (EC 3.2.1.1), encoded by NP_416437.1 or NP_418660.1.
- 6 H2O + Maltotridecaose-e0 -> D-Glucose + 6 Maltose in the extracellular space. alpha or beta glcosidase (acting on maltotridecaose) (EC 3.2.1.1), encoded by NP_416437.1 or NP_418660.1.
- H2O [cytosol] + ATP [cytosol] + Maltose [extracellular space] -> Phosphate [cytosol] + H+ [cytosol] + Maltose [cytosol] + ADP [cytosol]. Maltose-ABC transport (EC 3.6.3.18, 3.6.3.19, 3.A.1.1.-), encoded by NP_414796.2 or NP_415286.1 or NP_415376.4 or NP_415644.1 or NP_415958.1 or NP_416917.1 or NP_417907.2 or NP_418459.1 or NP_415350.2 or NP_415826.1 or NP_418457.1.
- 3 H2O + Maltooctaose-e0 -> 4 Maltose in the extracellular space. alpha or beta glcosidase (acting on maltooctaose) (EC 3.2.1.1), encoded by NP_416437.1 or NP_418660.1.
- 2 H2O + Maltohexaose-e0 -> 3 Maltose in the extracellular space. alpha or beta glcosidase (acting on maltohexose) (EC 3.2.1.1), encoded by NP_416437.1 or NP_418660.1.
- 5 H2O + Maltoundecaose-e0 -> D-Glucose + 5 Maltose in the extracellular space. alpha or beta glcosidase (acting on maltoundecaose) (EC 3.2.1.1), encoded by NP_416437.1 or NP_418660.1.
- 26 H2O + starch (n=27, 3xalpha1-6, 23xalpha1-4)-e0 -> 27 D-Glucose in the extracellular space. gamma-amylase (exo, acting on n=27 starch) (EC 3.2.1.3), no gene assigned.
- 12 H2O + Maltotridecaose-e0 -> 13 D-Glucose in the extracellular space. gamma-amylase (exo, acting on maltotridecaose) (EC 3.2.1.3), no gene assigned.
- 10 H2O + Maltoundecaose-e0 -> 11 D-Glucose in the extracellular space. gamma-amylase (exo, acting on Maltoundecaose) (EC 3.2.1.3), no gene assigned.
- 7 H2O + Maltooctaose-e0 -> 8 D-Glucose in the extracellular space. gamma-amylase (exo, acting on Maltooctaose) (EC 3.2.1.3), no gene assigned.
- 5 H2O + Maltohexaose-e0 -> 6 D-Glucose in the extracellular space. gamma-amylase (exo, acting on Maltohexaose) (EC 3.2.1.3), no gene assigned.
- 18 H2O + starch (n=19, 3xalpha1-6, 15xalpha1-4)-e0 -> 19 D-Glucose in the extracellular space. gamma-amylase (exo, acting on n=19 starch) (EC 3.2.1.3), no gene assigned.